Path2Models BMID000000141548: Caffeine metabolism
Organism: Mycobacterium smegmatis (strain ATCC 700084 / mc(2)155)
2 reactions and 2 genes.
The model assigns no subsystems; reactions are grouped by the KEGG pathway of their KEGG reaction, so a group may be only a fragment of its pathway. Arrows are two-way because the pipeline did not curate directions.

reaction | equation | compartment | EC | gene rule | PMID
MNXR60597_i: R07981 | 2 H2O + 1,3,7-trimethyluric acid + dioxygen ⇌ CO(2) + hydrogen peroxide + 3,6,8-Trimethylallantoin | intracellular | 1.7.3.3 | MSMEG_1296 | -
MNXR17691_i: R07940 | 1,7-dimethylxanthine ⇌ 5-acetamido-6-formamido-3-methyluracil | intracellular | 2.3.1.5 | MSMEG_0306 | -

Genes: MSMEG_1296, MSMEG_0306